Pathway: Metabolic pathways - Serratia fonticola DSM 4576 (part 9 of 10)
KEGG pathway sfw01100
Organism: Serratia fonticola DSM 4576 (Prokaryotes > Bacteria > Enterobacteria > Serratia)
Projected from a reference pathway through KEGG orthologs, so not all of it need apply to this organism.

## Further reactions
- Naringenin <=> Naringenin 7-O-beta-D-glucoside. Naringenin 7-O-beta-D-glucoside + H2O <=> Naringenin + beta-D-Glucose (R13081, EC 3.2.1.21). Catalysed by beta-glucosidase: WN53_10815, WN53_16280, WN53_21155.
- Tyramine <=> 4-Hydroxyphenylacetaldehyde. Tyramine + H2O + Oxygen <=> 4-Hydroxyphenylacetaldehyde + Ammonia + Hydrogen peroxide (R02382, EC 1.4.3.21). Catalysed by primary-amine oxidase: tynA.
- L-2,4-Diaminobutanoate <=> 1,3-Diaminopropane. L-2,4-Diaminobutanoate <=> 1,3-Diaminopropane + CO2 (R07650, EC 4.1.1.86). Catalysed by L-2,4-diaminobutyrate decarboxylase: WN53_20885.
- 1,3-Diaminopropane <=> 3-Aminopropanal. 1,3-Diaminopropane + Oxygen + H2O <=> 3-Aminopropanal + Ammonia + Hydrogen peroxide (R03139, EC 1.4.3.21). Catalysed by primary-amine oxidase: tynA.
- (S)-4-Hydroxymandelonitrile <=> Dhurrin. Dhurrin + H2O <=> (S)-4-Hydroxymandelonitrile + beta-D-Glucose (R10035, EC 3.2.1.21). Catalysed by beta-glucosidase: WN53_10815, WN53_16280, WN53_21155.
- Reduced FMN <=> FMN. Reduced FMN + NADP+ <=> FMN + NADPH + H+ (R05706, EC 1.5.1.38). Catalysed by FMN reductase: WN53_17970.
- Reduced FMN <=> Prenylated FMNH2. Dimethylallyl phosphate + Reduced FMN <=> Prenylated FMNH2 + Orthophosphate (R11225, EC 2.5.1.129). Catalysed by flavin prenyltransferase: WN53_25880.
- 2-Hydroxyhepta-2,4-dienedioate <=> 2,4-Dihydroxyhept-2-enedioate. 2-Hydroxyhepta-2,4-dienedioate + H2O <=> 2,4-Dihydroxyhept-2-enedioate (R06897, EC 4.2.1.-). Catalysed by 2-oxo-hept-3-ene-1,7-dioate hydratase: WN53_11490.
- 2-Oxohept-3-enedioate <=> 2,4-Dihydroxyhept-2-enedioate. 2-Oxohept-3-enedioate + H2O <=> 2,4-Dihydroxyhept-2-enedioate (R04132, EC 4.2.1.-). Catalysed by 2-oxo-hept-3-ene-1,7-dioate hydratase: WN53_11490.
- L-Ribulose 5-phosphate <=> L-Ribulose. ATP + L-Ribulose <=> ADP + L-Ribulose 5-phosphate (R02439, EC 2.7.1.16). Catalysed by L-ribulokinase: WN53_20405.
- S-(Hydroxymethyl)glutathione <=> S-Formylglutathione. S-(Hydroxymethyl)glutathione + NAD+ <=> S-Formylglutathione + NADH + H+ (R06983, EC 1.1.1.284). Catalysed by S-(hydroxymethyl)glutathione dehydrogenase / alcohol dehydrogenase: WN53_17015.
- S-Formylglutathione <=> Formate. S-Formylglutathione + H2O <=> Formate + Glutathione (R00527, EC 3.1.2.12). Catalysed by S-formylglutathione hydrolase: WN53_17010.
- Trimethylamine <=> Trimethylamine N-oxide. Trimethylamine + 2 Ferricytochrome c + H2O <=> Trimethylamine N-oxide + 2 Ferrocytochrome c + 2 H+ (R02560, EC 1.7.2.3). Catalysed by trimethylamine-N-oxide reductase (cytochrome c): WN53_10090; trimethylamine-N-oxide reductase (cytochrome c): WN53_25040.
- Molybdoenzyme molybdenum cofactor <=> Guanylyl molybdenum cofactor. Molybdoenzyme molybdenum cofactor + GTP <=> Guanylyl molybdenum cofactor + Diphosphate (R11581, EC 2.7.7.77). Catalysed by molybdenum cofactor guanylyltransferase: mobA (WN53_07620).
- Molybdoenzyme molybdenum cofactor <=> Cytidylyl molybdenum cofactor. Molybdoenzyme molybdenum cofactor + CTP <=> Cytidylyl molybdenum cofactor + Diphosphate (R11582, EC 2.7.7.76). Catalysed by molybdenum cofactor cytidylyltransferase: WN53_02930.
- Dopamine <=> 3,4-Dihydroxyphenylacetaldehyde. Dopamine + H2O + Oxygen <=> 3,4-Dihydroxyphenylacetaldehyde + Ammonia + Hydrogen peroxide (R04300, EC 1.4.3.21). Catalysed by primary-amine oxidase: tynA.
- 5-Oxoproline <=> L-Glutamate. ATP + 5-Oxoproline + 2 H2O <=> ADP + Orthophosphate + L-Glutamate (R00251, EC 3.5.2.9). Catalysed by 5-oxoprolinase (ATP-hydrolysing) subunit A: WN53_15730; 5-oxoprolinase (ATP-hydrolysing) subunit B: WN53_15720; 5-oxoprolinase (ATP-hydrolysing) subunit C: WN53_15725.
- Propanoate <=> Propanoyl-CoA. ATP + Propanoate + CoA <=> AMP + Diphosphate + Propanoyl-CoA (R00925, EC 6.2.1.1). Catalysed by acetyl-CoA synthetase: WN53_10035.
- Propanoate <=> Propanoyl-CoA. Acetyl-CoA + Propanoate <=> Acetate + Propanoyl-CoA (R00928, EC 2.8.3.1). Catalysed by propionate CoA-transferase: WN53_05080.
- Propanoate <=> Propanoyl phosphate. ATP + Propanoate <=> ADP + Propanoyl phosphate (R01353, EC 2.7.2.1). Catalysed by acetate kinase: WN53_25680.
- D-Galactosamine 6-phosphate <=> D-Tagatose 6-phosphate. D-Galactosamine 6-phosphate + H2O <=> D-Tagatose 6-phosphate + Ammonia (R08365, EC 3.5.99.-). Catalysed by D-galactosamine 6-phosphate deaminase/isomerase: WN53_21500.
- D-Tagatose 6-phosphate <=> D-Tagatose 1,6-bisphosphate. D-Tagatose 6-phosphate + ATP <=> D-Tagatose 1,6-bisphosphate + ADP (R03236, EC 2.7.1.11). Catalysed by 6-phosphofructokinase 1: WN53_07110.
- D-Tagatose 1,6-bisphosphate <=> D-Glyceraldehyde 3-phosphate. D-Tagatose 1,6-bisphosphate <=> Glycerone phosphate + D-Glyceraldehyde 3-phosphate (R01069, EC 4.1.2.40). Catalysed by tagatose 1,6-diphosphate aldolase GatY/KbaY: kbaY (WN53_05225), kbaY (WN53_06555), kbaY (WN53_21505); D-tagatose-1,6-bisphosphate aldolase subunit GatZ/KbaZ: WN53_02050, WN53_05200, WN53_06560.
- D-Tagatose 6-phosphate <=> D-Tagatose 1,6-bisphosphate. CTP + D-Tagatose 6-phosphate <=> CDP + D-Tagatose 1,6-bisphosphate (R03237, EC 2.7.1.11). Catalysed by 6-phosphofructokinase 1: WN53_07110.
- D-Tagatose 6-phosphate <=> D-Tagatose 1,6-bisphosphate. UTP + D-Tagatose 6-phosphate <=> UDP + D-Tagatose 1,6-bisphosphate (R03238, EC 2.7.1.11). Catalysed by 6-phosphofructokinase 1: WN53_07110.
- D-Tagatose 6-phosphate <=> D-Tagatose 1,6-bisphosphate. ITP + D-Tagatose 6-phosphate <=> IDP + D-Tagatose 1,6-bisphosphate (R03239, EC 2.7.1.11). Catalysed by 6-phosphofructokinase 1: WN53_07110.
- myo-Inositol 4-phosphate <=> myo-Inositol. myo-Inositol 4-phosphate + H2O <=> myo-Inositol + Orthophosphate (R01186, EC 3.1.3.25). Catalysed by myo-inositol-1(or 4)-monophosphatase: WN53_00800.
- Glycerone <=> Glycerone phosphate. Phosphoenolpyruvate + Glycerone <=> Pyruvate + Glycerone phosphate (R01012, EC 2.7.1.121). Catalysed by phosphoenolpyruvate---glycerone phosphotransferase subunit DhaK: WN53_00045, WN53_04225; phosphoenolpyruvate---glycerone phosphotransferase subunit DhaL: WN53_00040, WN53_04220; phosphoenolpyruvate---glycerone phosphotransferase subunit DhaM: WN53_04215.
- Glycerone <=> Glycerol. Glycerol + NAD+ <=> Glycerone + NADH + H+ (R01034, EC 1.1.1.6). Catalysed by glycerol dehydrogenase: gldA (WN53_04230).
- 4-Aminobutyraldehyde <=> 4-Aminobutanoate. 4-Aminobutyraldehyde + NAD+ + H2O <=> 4-Aminobutanoate + NADH + H+ (R02549, EC 1.2.1.19). Catalysed by aminobutyraldehyde dehydrogenase: WN53_00865, WN53_00890.
- N-Methylputrescine <=> 1-Methylpyrrolinium. N-Methylputrescine + Oxygen + H+ <=> 1-Methylpyrrolinium + Hydrogen peroxide + Ammonia (R04027, EC 1.4.3.21). Catalysed by primary-amine oxidase: tynA.
- Putrescine <=> N-Acetylputrescine. Acetyl-CoA + Putrescine <=> CoA + N-Acetylputrescine (R01154, EC 2.3.1.57). Catalysed by diamine N-acetyltransferase: WN53_00370.
- Spermidine <=> 1,3-Diaminopropane + 4-Aminobutyraldehyde. Spermidine + Oxygen + H2O <=> 1,3-Diaminopropane + 4-Aminobutyraldehyde + Hydrogen peroxide (R01914, EC 1.5.99.6). Catalysed by spermidine dehydrogenase: WN53_00860.
- Spermidine <=> 1,3-Diaminopropane + 4-Aminobutyraldehyde. Spermidine + Acceptor + H2O <=> 1,3-Diaminopropane + 4-Aminobutyraldehyde + Reduced acceptor (R01915, EC 1.5.99.6). Catalysed by spermidine dehydrogenase: WN53_00860.
- 5-Hydroxy-N-formylkynurenine <=> 5-Hydroxykynurenine. 5-Hydroxy-N-formylkynurenine + H2O <=> 5-Hydroxykynurenine + Formate (R04911, EC 3.5.1.9). Catalysed by arylformamidase: WN53_20495, WN53_24285.
- 3,4-Dihydroxymandelaldehyde <=> 3,4-Dihydroxyphenylethyleneglycol. 3,4-Dihydroxyphenylethyleneglycol + NAD+ <=> 3,4-Dihydroxymandelaldehyde + NADH + H+ (R04880, EC 1.1.1.1). Catalysed by S-(hydroxymethyl)glutathione dehydrogenase / alcohol dehydrogenase: WN53_17015; acetaldehyde dehydrogenase / alcohol dehydrogenase: WN53_22245; alcohol dehydrogenase: WN53_00940.
- Creatinine <=> Creatine. Creatinine + H2O <=> Creatine (R01884, EC 3.5.2.10). Catalysed by creatinine amidohydrolase: WN53_15215.
- Creatinine <=> N-Methylhydantoin. Creatinine + H2O <=> N-Methylhydantoin + Ammonia (R02922, EC 3.5.4.21). Catalysed by cytosine/creatinine deaminase: WN53_06125.
- L-Glutamate 5-semialdehyde <=> L-Glutamate. L-Glutamate 5-semialdehyde + NAD+ + H2O <=> L-Glutamate + NADH + H+ (R00245, EC 1.2.1.88). Catalysed by RHH-type transcriptional regulator, proline utilization regulon repressor / proline dehydrogenase / delta 1-pyrroline-5-carboxylate dehydrogenase: putA.
- 3'-Phosphoadenylyl sulfate <=> Adenylyl sulfate. 3'-Phosphoadenylyl sulfate + H2O <=> Adenylyl sulfate + Orthophosphate (R00508, EC 3.1.3.7). Catalysed by 3'(2'), 5'-bisphosphate nucleotidase: WN53_10420.
- D-Tagatose <=> D-Tagatose 6-phosphate. ATP + D-Tagatose <=> ADP + D-Tagatose 6-phosphate (R02927, EC 2.7.1.101). Catalysed by tagatose kinase: WN53_05205, WN53_05235.
- Galactitol <=> Galactitol 1-phosphate. Galactitol + Protein N(pi)-phospho-L-histidine <=> Galactitol 1-phosphate + Protein histidine (R05570, EC 2.7.1.200). Catalysed by galactitol PTS system EIIA component: WN53_06565; galactitol PTS system EIIB component: WN53_06570; galactitol PTS system EIIC component: WN53_06575.
- Galactitol 1-phosphate <=> D-Tagatose 6-phosphate. Galactitol 1-phosphate + NAD+ <=> D-Tagatose 6-phosphate + NADH + H+ (R05571, EC 1.1.1.251). Catalysed by galactitol-1-phosphate 5-dehydrogenase: WN53_06580.
- D-Galactose <=> D-Tagatose (R13545, EC 5.3.1.4). Catalysed by L-arabinose isomerase: WN53_20400.
- Lactose <=> alpha-D-Glucose + D-Galactose. Lactose + H2O <=> alpha-D-Glucose + D-Galactose (R01678, EC 3.2.1.23). Catalysed by beta-galactosidase: lacZ (WN53_19465); evolved beta-galactosidase subunit alpha: ebgA (WN53_19450); evolved beta-galactosidase subunit beta: ebgC (WN53_19445).
- Raffinose <=> Sucrose. Raffinose + H2O <=> D-Galactose + Sucrose (R01103, EC 3.2.1.22). Catalysed by alpha-galactosidase: WN53_08090.
- Raffinose <=> Melibiose. Raffinose + H2O <=> Melibiose + D-Fructose (R02410, EC 3.2.1.26). Catalysed by beta-fructofuranosidase: WN53_16720.
- Melibiose <=> D-Glucose. Melibiose + H2O <=> D-Galactose + D-Glucose (R01101, EC 3.2.1.22). Catalysed by alpha-galactosidase: WN53_08090.
- Stachyose <=> D-Gal alpha 1->6D-Gal alpha 1->6D-Glucose. Stachyose + H2O <=> D-Gal alpha 1->6D-Gal alpha 1->6D-Glucose + D-Fructose (R03635, EC 3.2.1.26). Catalysed by beta-fructofuranosidase: WN53_16720.
- D-Gal alpha 1->6D-Gal alpha 1->6D-Glucose <=> D-Galactose. D-Gal alpha 1->6D-Gal alpha 1->6D-Glucose + H2O <=> D-Galactose + Melibiose (R05549, EC 3.2.1.22). Catalysed by alpha-galactosidase: WN53_08090.
- Raffinose <=> Stachyose. Stachyose + H2O <=> Raffinose + D-Galactose (R03634, EC 3.2.1.22). Catalysed by alpha-galactosidase: WN53_08090.
- sn-Glycerol 3-phosphate <=> Glycerone phosphate. sn-Glycerol 3-phosphate + NAD+ <=> Glycerone phosphate + NADH + H+ (R00842, EC 1.1.1.94). Catalysed by glycerol-3-phosphate dehydrogenase (NAD(P)+): WN53_07205.
- sn-Glycerol 3-phosphate <=> Glycerone phosphate. sn-Glycerol 3-phosphate + NADP+ <=> Glycerone phosphate + NADPH + H+ (R00844, EC 1.1.1.94). Catalysed by glycerol-3-phosphate dehydrogenase (NAD(P)+): WN53_07205.
- sn-Glycerol 3-phosphate <=> Glycerol. ATP + Glycerol <=> ADP + sn-Glycerol 3-phosphate (R00847, EC 2.7.1.30). Catalysed by glycerol kinase: glpK (WN53_07065), WN53_22035.
- sn-Glycerol 3-phosphate <=> Glycerone phosphate. sn-Glycerol 3-phosphate + FAD <=> Glycerone phosphate + FADH2 (R00848, EC 1.1.5.3). Catalysed by glycerol-3-phosphate dehydrogenase: glpD (WN53_06360), WN53_09435; glycerol-3-phosphate dehydrogenase subunit B: WN53_09440; glycerol-3-phosphate dehydrogenase subunit C: glpC (WN53_09445).
- sn-Glycerol 3-phosphate <=> 1-Acyl-sn-glycerol 3-phosphate. Acyl phosphate + sn-Glycerol 3-phosphate <=> 1-Acyl-sn-glycerol 3-phosphate + Orthophosphate (R12241, EC 2.3.1.275). Catalysed by acyl phosphate:glycerol-3-phosphate acyltransferase: WN53_04375.
- 1-Organyl-2-lyso-sn-glycero-3-phosphocholine <=> 1-Radyl-2-acyl-sn-glycero-3-phosphocholine. 1-Radyl-2-acyl-sn-glycero-3-phosphocholine + H2O <=> 1-Organyl-2-lyso-sn-glycero-3-phosphocholine + Carboxylate (R07387, EC 3.1.1.4). Catalysed by phospholipase A1/A2: WN53_09385.
- 1,2-Diacyl-sn-glycerol <=> Phosphatidate. ATP + 1,2-Diacyl-sn-glycerol <=> ADP + Phosphatidate (R02240, EC 2.7.1.107). Catalysed by diacylglycerol kinase (ATP): WN53_05445.
- N-Acetyl-D-glucosamine 6-phosphate <=> D-Glucosamine 6-phosphate. N-Acetyl-D-glucosamine 6-phosphate + H2O <=> D-Glucosamine 6-phosphate + Acetate (R02059, EC 3.5.1.25). Catalysed by N-acetylglucosamine-6-phosphate deacetylase: WN53_06675, nagA (WN53_15535).
- N-Acetyl-D-glucosamine 6-phosphate <=> N-Acetylmuramic acid 6-phosphate. (R)-Lactate + N-Acetyl-D-glucosamine 6-phosphate <=> N-Acetylmuramic acid 6-phosphate + H2O (R08555, EC 4.2.1.126). Catalysed by N-acetylmuramic acid 6-phosphate etherase: murQ (WN53_14970).
- 3-(Methylthio)propanoate <=> 1,2-Dihydroxy-5-(methylthio)pent-1-en-3-one. 1,2-Dihydroxy-5-(methylthio)pent-1-en-3-one + Oxygen <=> 3-(Methylthio)propanoate + Formate + CO (R07363, EC 1.13.11.53). Catalysed by 1,2-dihydroxy-3-keto-5-methylthiopentene dioxygenase: WN53_13525.
- Ethylene glycol <=> Glycolaldehyde. Ethylene glycol + NAD+ <=> Glycolaldehyde + NADH + H+ (R01781, EC 1.1.1.77). Catalysed by lactaldehyde reductase: WN53_24680.
- Lactosylceramide <=> Globotriaosylceramide. H2O + Globotriaosylceramide <=> D-Galactose + Lactosylceramide (R05961, EC 3.2.1.22). Catalysed by alpha-galactosidase: WN53_08090.
- Globotriaosylceramide <=> Globoside. H2O + Globoside <=> N-Acetyl-D-galactosamine + Globotriaosylceramide (R05963, EC 3.2.1.52). Catalysed by hexosaminidase: WN53_10840, WN53_15620.
- GM3 <=> GM2. GM2 + H2O <=> GM3 + N-Acetyl-D-galactosamine (R06004, EC 3.2.1.52). Catalysed by hexosaminidase: WN53_10840, WN53_15620.
- Pectate <=> D-Galacturonate. Pectate + H2O <=> D-Galacturonate + Pectate (R01982, EC 3.2.1.15). Catalysed by polygalacturonase: WN53_11065.
- Pectate <=> 4-(4-Deoxy-alpha-D-gluc-4-enuronosyl)-D-galacturonate. Pectate <=> 4-(4-Deoxy-alpha-D-gluc-4-enuronosyl)-D-galacturonate + Pectate (R02361, EC 4.2.2.9). Catalysed by pectate disaccharide-lyase: WN53_25785.
- 4-(4-Deoxy-alpha-D-gluc-4-enuronosyl)-D-galacturonate <=> 5-Dehydro-4-deoxy-D-glucuronate. 4-(4-Deoxy-alpha-D-gluc-4-enuronosyl)-D-galacturonate <=> 2 5-Dehydro-4-deoxy-D-glucuronate (R04382, EC 4.2.2.6). Catalysed by oligogalacturonide lyase: WN53_25795.
- Digalacturonate <=> 4-Deoxy-L-threo-hex-4-enopyranuronate. Digalacturonate <=> 4-Deoxy-L-threo-hex-4-enopyranuronate + D-Galacturonate (R13198, EC 4.2.2.6). Catalysed by oligogalacturonide lyase: WN53_25795.
- 4-Deoxy-L-threo-hex-4-enopyranuronate <=> 5-Dehydro-4-deoxy-D-glucuronate (R13196, EC 4.2.99.25). Catalysed by unsaturated pyranuronate lyase: WN53_25800.
- CDP-diacylglycerol <=> Phosphatidylglycerophosphate. CDP-diacylglycerol + sn-Glycerol 3-phosphate <=> CMP + Phosphatidylglycerophosphate (R01801, EC 2.7.8.5). Catalysed by CDP-diacylglycerol---glycerol-3-phosphate 3-phosphatidyltransferase: WN53_18955.
- Phosphatidylglycerophosphate <=> Phosphatidylglycerol. Phosphatidylglycerophosphate + H2O <=> Phosphatidylglycerol + Orthophosphate (R02029, EC 3.1.3.27). Catalysed by phosphatidylglycerophosphatase B: WN53_22045.
- Cardiolipin <=> Phosphatidylglycerol. 2 Phosphatidylglycerol <=> Cardiolipin + Glycerol (R07390, EC 2.7.8.-). Catalysed by cardiolipin synthase A/B: cls (WN53_22200).
- D-Glucose 6-phosphate <=> D-Glucose. ATP + D-Glucose <=> ADP + D-Glucose 6-phosphate (R00299, EC 2.7.1.2). Catalysed by glucokinase: glk.
- D-Glucose 6-phosphate <=> D-Fructose 6-phosphate (R00771, EC 5.3.1.9). Catalysed by glucose-6-phosphate isomerase: pgi; glucose-6-phosphate isomerase, archaeal: WN53_04245, WN53_04250.
- Lactosylceramide <=> Glucosylceramide. Lactosylceramide + H2O <=> Glucosylceramide + D-Galactose (R03355, EC 3.2.1.23). Catalysed by beta-galactosidase: lacZ.
- Lactosylceramide sulfate <=> Gangliotriaosylceramide-II3 sulfate. Gangliotriaosylceramide-II3 sulfate + H2O <=> Lactosylceramide sulfate + N-Acetyl-D-galactosamine (R12963, EC 3.2.1.52). Catalysed by hexosaminidase: WN53_10840, WN53_15620.
- Glutathione <=> Cys-Gly. Glutathione + H2O <=> Cys-Gly + L-Glutamate (R00494, EC 3.4.19.13). Catalysed by gamma-glutamyltranspeptidase / glutathione hydrolase: WN53_14105.
- Cys-Gly <=> Glycine + L-Cysteine. Cys-Gly + H2O <=> L-Cysteine + Glycine (R00899, EC 3.4.11.1, 3.4.11.2, 3.4.11.23, 3.4.13.-). Catalysed by leucyl aminopeptidase: WN53_11050, WN53_13310; aminopeptidase N: pepN (WN53_17945); dipeptidase D: WN53_13610; PepB aminopeptidase: WN53_00750.
- Glutathione <=> (5-L-Glutamyl)-L-amino acid. Glutathione + L-Amino acid <=> Cys-Gly + (5-L-Glutamyl)-L-amino acid (R01262, EC 2.3.2.2). Catalysed by gamma-glutamyltranspeptidase / glutathione hydrolase: WN53_14105.
- Glutathione <=> R-S-Glutathione. RX + Glutathione <=> Halide + R-S-Glutathione (R03522, EC 2.5.1.18). Catalysed by glutathione S-transferase: WN53_04475, WN53_05325, WN53_17420, WN53_20290, WN53_24300.
- R-S-Glutathione <=> R-S-Cysteinylglycine. R-S-Glutathione + H2O <=> R-S-Cysteinylglycine + L-Glutamate (R03916, EC 2.3.2.2). Catalysed by gamma-glutamyltranspeptidase / glutathione hydrolase: WN53_14105.
- R-S-Cysteinylglycine <=> S-Substituted L-cysteine. R-S-Cysteinylglycine + H2O <=> S-Substituted L-cysteine + Glycine (R04951, EC 3.4.11.1, 3.4.11.2, 3.4.11.23, 3.4.13.-). Catalysed by leucyl aminopeptidase: WN53_11050, WN53_13310; aminopeptidase N: pepN; dipeptidase D: WN53_13610; PepB aminopeptidase: WN53_00750.
- Glutathione disulfide <=> Glutathione. 2 Glutathione + NADP+ <=> Glutathione disulfide + NADPH + H+ (R00115, EC 1.8.1.7). Catalysed by glutathione reductase (NADPH): WN53_06590.
- Glutathione <=> 5-Oxoproline + Cys-Gly. Glutathione <=> Cys-Gly + 5-Oxoproline (R11861, EC 4.3.2.7). Catalysed by glutathione-specific gamma-glutamylcyclotransferase: WN53_23715.
- Glutathione disulfide <=> Glutathione. Hydrogen peroxide + 2 Glutathione <=> Glutathione disulfide + 2 H2O (R00274, EC 1.11.1.9). Catalysed by glutathione peroxidase: btuE (WN53_19940), WN53_20035.
- Glutathione disulfide <=> Glutathione. 2 Glutathione + ROOH <=> Glutathione disulfide + H2O + ROH (R12578, EC 1.11.1.27). Catalysed by glutathione-dependent peroxiredoxin: WN53_06915.
- Tetrathionate <=> Thiosulfate. Tetrathionate + 2 e- <=> 2 Thiosulfate (R10150). Catalysed by tetrathionate reductase subunit A: WN53_14170; tetrathionate reductase subunit B: WN53_14160; tetrathionate reductase subunit C: WN53_14165.
- L-Fucose <=> L-Fucono-1,5-lactone. L-Fucose + NAD+ <=> L-Fucono-1,5-lactone + NADH + H+ (R08926, EC 1.1.1.122). Catalysed by D-threo-aldose 1-dehydrogenase: WN53_24695.
- L-Fucono-1,5-lactone <=> L-Fuconate. L-Fucono-1,5-lactone + H2O <=> L-Fuconate (R10689, EC 3.1.1.120). Catalysed by L-fucono-1,5-lactonase: WN53_24705.
- Peptide <=> L-Proline. Peptide + H2O <=> L-Proline + Peptide (R00135, EC 3.4.11.5). Catalysed by proline iminopeptidase: WN53_23335.
- (R,R)-Tartaric acid <=> Oxaloacetate. (R,R)-Tartaric acid <=> Oxaloacetate + H2O (R00339, EC 4.2.1.32). Catalysed by L(+)-tartrate dehydratase alpha subunit: WN53_22895; L(+)-tartrate dehydratase beta subunit: WN53_22900.
- 4-Hydroxy-2-oxoglutarate <=> Glyoxylate. 4-Hydroxy-2-oxoglutarate <=> Pyruvate + Glyoxylate (R00470, EC 4.1.3.42). Catalysed by 2-dehydro-3-deoxyphosphogluconate aldolase / (4S)-4-hydroxy-2-oxoglutarate aldolase: WN53_11000, WN53_22605.
- L-Asparagine <=> L-Aspartate. ATP + L-Aspartate + Ammonia <=> AMP + Diphosphate + L-Asparagine (R00483, EC 6.3.1.1). Catalysed by aspartate--ammonia ligase: WN53_07705.
- L-Asparagine <=> L-Aspartate. L-Asparagine + H2O <=> L-Aspartate + Ammonia (R00485, EC 3.5.1.1). Catalysed by L-asparaginase: WN53_06980, ansB (WN53_17795), ansA (WN53_22345); L-asparaginase / beta-aspartyl-peptidase: WN53_16985.
- L-Asparagine <=> L-Aspartate. ATP + L-Aspartate + L-Glutamine + H2O <=> AMP + Diphosphate + L-Asparagine + L-Glutamate (R00578, EC 6.3.5.4). Catalysed by asparagine synthase (glutamine-hydrolysing): asnB (WN53_15520).
- ITP <=> IDP. ITP + H2O <=> IDP + Orthophosphate (R00719, EC 3.6.1.73). Catalysed by inosine/xanthosine triphosphatase: yjjX (WN53_11685).
- ITP <=> IMP. ITP + H2O <=> IMP + Diphosphate (R00720, EC 3.6.1.66). Catalysed by XTP/dITP diphosphohydrolase: WN53_03035; nucleoside triphosphate diphosphatase: mazG.
- ITP <=> IDP. ATP + IDP <=> ADP + ITP (R00722, EC 2.7.4.6). Catalysed by nucleoside-diphosphate kinase: WN53_00740.
- Ethanol <=> Acetaldehyde. Ethanol + NADP+ <=> Acetaldehyde + NADPH + H+ (R00746, EC 1.1.1.2). Catalysed by alcohol/geraniol dehydrogenase (NADP+): WN53_04090.
- Ethanol <=> Acetaldehyde. Ethanol + NAD+ <=> Acetaldehyde + NADH + H+ (R00754, EC 1.1.1.1). Catalysed by S-(hydroxymethyl)glutathione dehydrogenase / alcohol dehydrogenase: WN53_17015; acetaldehyde dehydrogenase / alcohol dehydrogenase: WN53_22245; alcohol dehydrogenase: WN53_00940.
- Maltose 6'-phosphate <=> D-Glucose 6-phosphate. H2O + Maltose 6'-phosphate <=> D-Glucose + D-Glucose 6-phosphate (R00838, EC 3.2.1.122). Catalysed by maltose-6'-phosphate glucosidase: WN53_24770.
- Mannitol <=> D-Fructose. Mannitol + NAD+ <=> D-Fructose + NADH + H+ (R00868, EC 1.1.1.11). Catalysed by D-arabinitol 4-dehydrogenase: WN53_21525.
- D-Ribose <=> D-Ribose 5-phosphate. ATP + D-Ribose <=> ADP + D-Ribose 5-phosphate (R01051, EC 2.7.1.15). Catalysed by ribokinase: WN53_07665, WN53_15245.
- ADP-ribose <=> D-Ribose 5-phosphate. ADP-ribose + H2O <=> AMP + D-Ribose 5-phosphate (R01054, EC 3.6.1.13, 3.6.1.-). Catalysed by ADP-ribose diphosphatase: nudF (WN53_04200); ADP compounds hydrolase: nudE (WN53_06215).
- Butanal <=> Butanoyl-CoA. Butanal + CoA + NAD+ <=> Butanoyl-CoA + NADH + H+ (R01172, EC 1.2.1.10). Catalysed by acetaldehyde dehydrogenase / alcohol dehydrogenase: WN53_22245; acetaldehyde dehydrogenase: WN53_15180.
- 2-Oxosuccinamate <=> Oxaloacetate. 2-Oxosuccinamate + H2O <=> Oxaloacetate + Ammonia (R00348, EC 3.5.1.3). Catalysed by omega-amidase: WN53_13505.
- Acyl-[acyl-carrier protein] <=> trans-2,3-Dehydroacyl-[acyl-carrier protein]. Acyl-[acyl-carrier protein] + NADP+ <=> trans-2,3-Dehydroacyl-[acyl-carrier protein] + NADPH + H+ (R01404, EC 1.3.1.104). Catalysed by enoyl-[acyl-carrier protein] reductase III: WN53_21285.
- 5-Methylcytosine <=> Thymine. 5-Methylcytosine + H2O <=> Thymine + Ammonia (R01411, EC 3.5.4.1). Catalysed by cytosine/creatinine deaminase: WN53_06125.
- 2-Dehydro-3-deoxy-D-xylonate <=> Pyruvate. 2-Dehydro-3-deoxy-D-xylonate <=> Pyruvate + Glycolaldehyde (R01782, EC 4.1.2.28). Catalysed by 2-dehydro-3-deoxy-D-pentonate aldolase: WN53_24685.
- D-Xylose <=> D-Xylulose (R01432, EC 5.3.1.5). Catalysed by xylose isomerase: WN53_08290, WN53_15270.
- Cob(I)alamin <=> Cobamide coenzyme. ATP + Cob(I)alamin <=> Triphosphate + Cobamide coenzyme (R01492, EC 2.5.1.17). Catalysed by cob(I)alamin adenosyltransferase: WN53_22085.
- Deoxycytidine <=> dCMP. dCMP + H2O <=> Deoxycytidine + Orthophosphate (R01664, EC 3.1.3.5, 3.1.3.89). Catalysed by 5'-nucleotidase: WN53_15525; 5'/3'-nucleotidase: surE; 5'-deoxynucleotidase: WN53_25655; 5'-nucleotidase / UDP-sugar diphosphatase: ushA.
- Butanoic acid <=> Butanoyl-CoA. Butanoyl-CoA + Acetate <=> Butanoic acid + Acetyl-CoA (R01179, EC 2.8.3.8). Catalysed by acetate CoA/acetoacetate CoA-transferase alpha subunit: WN53_05585; acetate CoA/acetoacetate CoA-transferase beta subunit: WN53_05590; acetate CoA-transferase: WN53_13730.
- Pyridoxal <=> Pyridoxine. Pyridoxine + NADP+ <=> Pyridoxal + NADPH + H+ (R01708, EC 1.1.1.65). Catalysed by pyridoxine 4-dehydrogenase: WN53_24655.
- Pyridoxal <=> Pyridoxamine. Pyridoxamine + H2O + Oxygen <=> Pyridoxal + Ammonia + Hydrogen peroxide (R01710, EC 1.4.3.5). Catalysed by pyridoxamine 5'-phosphate oxidase: WN53_20280.
- Pyridoxal <=> Pyridoxine. Pyridoxine + Oxygen <=> Pyridoxal + Hydrogen peroxide (R01711, EC 1.4.3.5). Catalysed by pyridoxamine 5'-phosphate oxidase: WN53_20280.
- (R)-S-Lactoylglutathione <=> (R)-Lactate. (R)-S-Lactoylglutathione + H2O <=> Glutathione + (R)-Lactate (R01736, EC 3.1.2.6). Catalysed by hydroxyacylglutathione hydrolase: WN53_13350, WN53_17915.
- 2-Keto-D-gluconic acid <=> D-Gluconic acid. D-Gluconic acid + NADP+ <=> 2-Keto-D-gluconic acid + NADPH + H+ (R01739, EC 1.1.1.215). Catalysed by glyoxylate/hydroxypyruvate/2-ketogluconate reductase: WN53_08060.
- 2-Keto-D-gluconic acid <=> D-Gluconic acid. D-Gluconic acid + FAD <=> 2-Keto-D-gluconic acid + FADH2 (R01741, EC 1.1.99.3). Catalysed by gluconate 2-dehydrogenase alpha chain: WN53_19425, WN53_19860; gluconate 2-dehydrogenase gamma chain: WN53_19430, WN53_19855.
- O-Acetyl-L-homoserine <=> L-Homoserine. Acetyl-CoA + L-Homoserine <=> CoA + O-Acetyl-L-homoserine (R01776, EC 2.3.1.31). Catalysed by homoserine O-succinyltransferase/O-acetyltransferase: WN53_05620.
- Quinate <=> 3-Dehydroquinate. Quinate + NAD+ <=> 3-Dehydroquinate + NADH + H+ (R01872, EC 1.1.1.282). Catalysed by quinate/shikimate dehydrogenase: WN53_13740.
- Quinate <=> 3-Dehydroquinate. Quinate + PQQ <=> PQQH2 + 3-Dehydroquinate (R01873, EC 1.1.5.8). Catalysed by quinate dehydrogenase (quinone): WN53_17385.
- O-Acetyl-L-homoserine <=> L-Homocysteine. O-Acetyl-L-homoserine + Thiosulfate + Thioredoxin + H+ <=> L-Homocysteine + Sulfite + Thioredoxin disulfide + Acetate (R02026). Catalysed by cystathionine gamma-synthase: WN53_07000.
- Mannitol <=> D-Mannitol 1-phosphate. D-Mannitol 1-phosphate + H2O <=> Mannitol + Orthophosphate (R02167, EC 3.1.3.22). Catalysed by mannitol-1-/sugar-/sorbitol-6-phosphatase: WN53_20665, WN53_25665; mannitol-1-/sugar-/sorbitol-6-/2-deoxyglucose-6-phosphatase: WN53_19810.
- D-Mannitol 1-phosphate <=> D-Fructose 6-phosphate. D-Mannitol 1-phosphate + NAD+ <=> D-Fructose 6-phosphate + NADH + H+ (R00758, EC 1.1.1.17). Catalysed by mannitol-1-phosphate 5-dehydrogenase: WN53_08170.
- Propane-1,2-diol <=> (S)-Lactaldehyde. Propane-1,2-diol + NAD+ <=> (S)-Lactaldehyde + NADH + H+ (R02257, EC 1.1.1.77). Catalysed by lactaldehyde reductase: WN53_24680.
- (S)-Lactaldehyde <=> Methylglyoxal. (S)-Lactaldehyde + NAD+ <=> Methylglyoxal + NADH + H+ (R10715, EC 1.1.1.6). Catalysed by glycerol dehydrogenase: gldA.
- Arachidonate <=> Phosphatidylcholine. Phosphatidylcholine + H2O <=> 1-Acyl-sn-glycero-3-phosphocholine + Arachidonate (R01317, EC 3.1.1.4). Catalysed by phospholipase A1/A2: WN53_09385.
- Nicotinamide-beta-riboside <=> Nicotinamide. Nicotinamide-beta-riboside + Orthophosphate <=> Nicotinamide + alpha-D-Ribose 1-phosphate (R02294, EC 2.4.2.1). Catalysed by purine-nucleoside phosphorylase: WN53_04135; purine-nucleoside phosphorylase: deoD.
- Nicotinamide-beta-riboside <=> Nicotinamide D-ribonucleotide. Nicotinamide D-ribonucleotide + H2O <=> Nicotinamide-beta-riboside + Orthophosphate (R02323, EC 3.1.3.5). Catalysed by 5'-nucleotidase: WN53_15525; 5'/3'-nucleotidase: surE; 5'-nucleotidase / UDP-sugar diphosphatase: ushA.
- Nicotinamide D-ribonucleotide <=> NAD+. NAD+ + H2O <=> AMP + Nicotinamide D-ribonucleotide (R00103, EC 3.6.1.22, 3.6.1.9). Catalysed by NAD+ diphosphatase: nudC; nucleoside triphosphate diphosphatase: mazG.
- Nicotinamide D-ribonucleotide <=> NAD+. ATP + Nicotinamide D-ribonucleotide <=> Diphosphate + NAD+ (R00137, EC 2.7.7.1, 2.7.7.18). Catalysed by nicotinate-nucleotide adenylyltransferase: WN53_15400; HTH-type transcriptional regulator, transcriptional repressor of NAD biosynthesis genes: WN53_11635, WN53_19575.
- Nicotinamide D-ribonucleotide <=> Nicotinamide. Nicotinamide D-ribonucleotide + Diphosphate <=> Nicotinamide + 5-Phospho-alpha-D-ribose 1-diphosphate (R01271, EC 2.4.2.12). Catalysed by nicotinamide phosphoribosyltransferase: WN53_05940.
- Nicotinamide D-ribonucleotide <=> Nicotinate D-ribonucleotide. Nicotinamide D-ribonucleotide + H2O <=> Nicotinate D-ribonucleotide + Ammonia (R02322, EC 3.5.1.42). Catalysed by nicotinamide-nucleotide amidase: WN53_13105.
- Nicotinamide-beta-riboside <=> Nicotinamide D-ribonucleotide. ATP + Nicotinamide-beta-riboside <=> ADP + Nicotinamide D-ribonucleotide (R02324, EC 2.7.1.22). Catalysed by HTH-type transcriptional regulator, transcriptional repressor of NAD biosynthesis genes: WN53_11635, WN53_19575.
- L-Rhamnose <=> L-Rhamnulose (R02437, EC 5.3.1.14). Catalysed by L-rhamnose isomerase: WN53_07160.
- L-Rhamnulose <=> L-Rhamnulose 1-phosphate. ATP + L-Rhamnulose <=> ADP + L-Rhamnulose 1-phosphate (R03014, EC 2.7.1.5). Catalysed by rhamnulokinase: WN53_07155.
- L-Rhamnulose 1-phosphate <=> Glycerone phosphate. L-Rhamnulose 1-phosphate <=> Glycerone phosphate + (S)-Lactaldehyde (R02263, EC 4.1.2.19). Catalysed by rhamnulose-1-phosphate aldolase: WN53_07165.
- Deoxycytidine <=> Deoxyuridine. Deoxycytidine + H2O <=> Deoxyuridine + Ammonia (R02485, EC 3.5.4.5). Catalysed by cytidine deaminase: WN53_17070.
- Deoxyuridine <=> dUMP. ATP + Deoxyuridine <=> ADP + dUMP (R02099, EC 2.7.1.21). Catalysed by thymidine kinase: WN53_22250.
